# De Novo Triacylglycerol Biosynthesis TG(20:0/18:4(6Z,9Z,12Z,15Z)/18:1(9Z)) (SMP0019369, PW020244)

Organism: Homo sapiens
Category: Metabolite Pathway / Metabolic

## Description
A triglyceride (TG, triacylglycerol, TAG, or triacylglyceride) is an ester derived from glycerol and three fatty acids. Triglycerides are the main constituents of body fat in humans and other animals, as well as vegetable fat. They are also present in the blood to enable the bidirectional transference of adipose fat and blood glucose from the liver, and are a major component of human skin oils. (Wikipedia) De novo biosynthesis of triglycerides is also known as the phosphatidic acid pathway, and it is mainly associated with the liver and adipose tissue. All membrane-localized enzymes are coloured dark green in the image. First, dihydroxyacetone phosphate (or glycerone phosphate) from glycolysis is used by the cytosolic enzyme glycerol-3-phosphate dehydrogenase [NAD(+)] to synthesize sn-glycerol 3-phosphate. Second, the mitochondrial outer membrane enzyme glycerol-3-phosphate acyltransferase esterifies an acyl-group to the sn-1 position of sn-glycerol 3-phosphate to form 1-acyl-sn-glycerol 3-phosphate (lysophosphatidic acid or LPA). The next three steps are localized to the endoplasmic reticulum membrane. The enzyme 1-acyl-sn-glycerol-3-phosphate acyltransferase converts LPA into phosphatidic acid (1,2-diacyl-sn-glycerol 3-phosphate) by esterifying an acyl-group to the sn-2 position of the glycerol backbone. Next, magnesium-dependent phosphatidate phosphatase catalyzes the conversion of phosphatidic acid into diacylglycerol. Last, the enzyme diacylglycerol O-acyltransferase synthesizes triacylglycerol from diacylglycerol and a fatty acyl-CoA.

## Steps
1. NADH + Dihydroxyacetone phosphate + Hydrogen Ion => NAD + Glycerol 3-phosphate; enzyme: Glycerol-3-phosphate dehydrogenase [NAD(+)], cytoplasmic (GPD1)
2. Eicosanoyl-CoA + Glycerol 3-phosphate => Coenzyme A + LPA(20:0/0:0); enzyme: Glycerol-3-phosphate acyltransferase 1, mitochondrial (GPAM)
3. LPA(20:0/0:0) + Stearidonoyl-CoA => Coenzyme A + PA(20:0/18:4(6Z,9Z,12Z,15Z)); enzyme: 1-acyl-sn-glycerol-3-phosphate acyltransferase alpha (AGPAT1)
4. Water + PA(20:0/18:4(6Z,9Z,12Z,15Z)) => DG(20:0/18:4(6Z,9Z,12Z,15Z)/0:0) + Phosphate; enzyme: Phosphatidate phosphatase LPIN1 (LPIN1)
5. Oleoyl-CoA + DG(20:0/18:4(6Z,9Z,12Z,15Z)/0:0) => Coenzyme A + TG(20:0/18:4(6Z,9Z,12Z,15Z)/18:1(9Z)); enzyme: Diacylglycerol O-acyltransferase 1 (DGAT1)

## Linked pathways
Glycolysis via Dihydroxyacetone phosphate

## Proteins
Glycerol-3-phosphate acyltransferase 1, mitochondrial (GPAM, Q9HCL2); Glycerol-3-phosphate dehydrogenase [NAD(+)], cytoplasmic (GPD1, P21695); 1-acyl-sn-glycerol-3-phosphate acyltransferase alpha (AGPAT1, Q99943); Diacylglycerol O-acyltransferase 1 (DGAT1, O75907); Phosphatidate phosphatase LPIN1 (LPIN1, Q14693)

## Metabolites
Coenzyme A; DG(20:0/18:4(6Z,9Z,12Z,15Z)/0:0); Dihydroxyacetone phosphate; Eicosanoyl-CoA; Glycerol 3-phosphate; Hydrogen Ion; LPA(20:0/0:0); NAD; NADH; Oleoyl-CoA; PA(20:0/18:4(6Z,9Z,12Z,15Z)); Phosphate; Stearidonoyl-CoA; TG(20:0/18:4(6Z,9Z,12Z,15Z)/18:1(9Z)); Water

## References
PMID 18238778, PMID 21873652, PMID 16214399, PMID 8944226, PMID 24549054, PMID 7772607, PMID 14702039, PMID 17974005